De Novo Triacylglycerol Biosynthesis TG(20:0/20:3(5Z,8Z,11Z)/18:3(9Z,12Z,15Z)) (SMP0019151, PW020026)

Organism: Homo sapiens
Category: Metabolite Pathway / Metabolic

Summary:
A triglyceride (TG, triacylglycerol, TAG, or triacylglyceride) is an ester derived from glycerol and three fatty acids. Triglycerides are the main constituents of body fat in humans and other animals, as well as vegetable fat. They are also present in the blood to enable the bidirectional transference of adipose fat and blood glucose from the liver, and are a major component of human skin oils. (Wikipedia) De novo biosynthesis of triglycerides is also known as the phosphatidic acid pathway, and it is mainly associated with the liver and adipose tissue. All membrane-localized enzymes are coloured dark green in the image. First, dihydroxyacetone phosphate (or glycerone phosphate) from glycolysis is used by the cytosolic enzyme glycerol-3-phosphate dehydrogenase [NAD(+)] to synthesize sn-glycerol 3-phosphate. Second, the mitochondrial outer membrane enzyme glycerol-3-phosphate acyltransferase esterifies an acyl-group to the sn-1 position of sn-glycerol 3-phosphate to form 1-acyl-sn-glycerol 3-phosphate (lysophosphatidic acid or LPA). The next three steps are localized to the endoplasmic reticulum membrane. The enzyme 1-acyl-sn-glycerol-3-phosphate acyltransferase converts LPA into phosphatidic acid (1,2-diacyl-sn-glycerol 3-phosphate) by esterifying an acyl-group to the sn-2 position of the glycerol backbone. Next, magnesium-dependent phosphatidate phosphatase catalyzes the conversion of phosphatidic acid into diacylglycerol. Last, the enzyme diacylglycerol O-acyltransferase synthesizes triacylglycerol from diacylglycerol and a fatty acyl-CoA.

Reactions:
1. NADH + Dihydroxyacetone phosphate + Hydrogen Ion => NAD + Glycerol 3-phosphate; catalyst: Glycerol-3-phosphate dehydrogenase [NAD(+)], cytoplasmic (GPD1)
2. Eicosanoyl-CoA + Glycerol 3-phosphate => Coenzyme A + LPA(20:0/0:0); catalyst: Glycerol-3-phosphate acyltransferase 1, mitochondrial (GPAM)
3. LPA(20:0/0:0) + Meadoyl-CoA => Coenzyme A + PA(20:0/20:3(5Z,8Z,11Z)); catalyst: 1-acyl-sn-glycerol-3-phosphate acyltransferase alpha (AGPAT1)
4. PA(20:0/20:3(5Z,8Z,11Z)) + Water => DG(20:0/20:3(5Z,8Z,11Z)/0:0) + Phosphate; catalyst: Phosphatidate phosphatase LPIN1 (LPIN1)
5. DG(20:0/20:3(5Z,8Z,11Z)/0:0) + alpha-Linolenoyl-CoA => Coenzyme A + TG(20:0/20:3(5Z,8Z,11Z)/18:3(9Z,12Z,15Z)); catalyst: Diacylglycerol O-acyltransferase 1 (DGAT1)

Linked pathways:
Glycolysis via Dihydroxyacetone phosphate

Proteins:
Glycerol-3-phosphate acyltransferase 1, mitochondrial (GPAM, Q9HCL2); Glycerol-3-phosphate dehydrogenase [NAD(+)], cytoplasmic (GPD1, P21695); 1-acyl-sn-glycerol-3-phosphate acyltransferase alpha (AGPAT1, Q99943); Diacylglycerol O-acyltransferase 1 (DGAT1, O75907); Phosphatidate phosphatase LPIN1 (LPIN1, Q14693)

Metabolites:
Coenzyme A; DG(20:0/20:3(5Z,8Z,11Z)/0:0); Dihydroxyacetone phosphate; Eicosanoyl-CoA; Glycerol 3-phosphate; Hydrogen Ion; LPA(20:0/0:0); Meadoyl-CoA; NAD; NADH; PA(20:0/20:3(5Z,8Z,11Z)); Phosphate; TG(20:0/20:3(5Z,8Z,11Z)/18:3(9Z,12Z,15Z)); Water; alpha-Linolenoyl-CoA

References:
PMID 18238778, PMID 21873652, PMID 16214399, PMID 8944226, PMID 24549054, PMID 7772607, PMID 14702039, PMID 17974005